Citrate cycle (TCA cycle) in Leptospira kmetyi
Subsystem of 408139.4 (emmamglass/ProbioticsAndWomensHealth), a genome-scale metabolic model of Leptospira kmetyi. It holds 12 reactions and 18 genes.
The model file names no subsystems; reactions are grouped by the subsystem or pathway that their identifiers have in BiGG, VMH, KEGG or MetaCyc, so a group may be only a fragment of its pathway.
The model names genes by KEGG entries, such as lkm:EFP84_16755. These are probably homologs, not this organism's own genes.

1. Succinate Thiokinase (rxn28991_c), EC 6.2.1.5
   ATP + CoA + Succinate <-> ADP + Phosphate + Succinyl-CoA  (cytosol)
   Genes: lkm:EFP84_16755 or lkm:EFP84_16760

2. 2-oxoacid dehydrogenase family protein (rxn31235_c), EC 2.3.1.61
   Succinyl-CoA + Dihydrolipoamide-E <-> S-Succinyldihydrolipoamide-E + CoA  (cytosol)
   Genes: lkm:EFP84_16195

3. 2-oxoglutarate dehydrogenase E1 component, putative / oxoglutarate decarboxylase, putative / alpha-ketoglutaric dehydrogenase, putative (rxn31243_c), EC 1.2.4.2
   3-Carboxy-1-hydroxypropyl-ThPP + Enzyme N6-(lipoyl)lysine <-> S-Succinyldihydrolipoamide-E + TPP  (cytosol)
   Genes: lkm:EFP84_16205

4. 2-Oxoglutarate Dehydrogenase E1 Component, Putative / Oxoglutarate Decarboxylase, Putative / Alpha-Ketoglutaric Dehydrogenase, Putative (rxn31217_c), EC 1.2.4.2
   2-Oxoglutarate + TPP + H+ -> 3-Carboxy-1-hydroxypropyl-ThPP + CO2  (cytosol)
   Genes: lkm:EFP84_16205

5. Complex_II (rxn30643_c), EC 1.3.5.1
   Succinate + Q <-> Fumarate + QH2  (cytosol)
   Genes: lkm:EFP84_02945 or lkm:EFP84_02935 or lkm:EFP84_02940 or caba:SBC2_75270

6. Fumarate Hydratase (rxn33856_c), EC 4.2.1.2
   L-Malate <-> H2O + Fumarate  (cytosol)
   Genes: lkm:EFP84_11705

7. Malate Dehydrogenase (Nad) (rxn34245_c), EC 1.1.1.299, 1.1.1.37
   NAD + L-Malate <-> NADH + Oxaloacetate + H+  (cytosol)
   Genes: lkm:EFP84_01315

8. Citrate Synthase (rxn34204_c), EC 2.3.3.1, 2.3.3.16, 2.3.3.3
   H2O + Acetyl-CoA + Oxaloacetate -> CoA + H+ + Citrate  (cytosol)
   Genes: lkm:EFP84_02815 or lkm:EFP84_14475 or lkm:EFP84_16935 or lkm:EFP84_02810

9. Aconitate Hydratase (rxn33231_c), EC 4.2.1.3, 4.2.1.4
   Citrate <-> H2O + cis-Aconitate  (cytosol)
   Genes: lkm:EFP84_19810 or hyf:DTO96_101282

10. Aconitate Hydratase, Cytoplasmic, Putative / Citrate Hydro-Lyase/Aconitase, Putative (rxn34304_c), EC 4.2.1.3
   cis-Aconitate + H2O <-> Isocitrate  (cytosol)
   Genes: lkm:EFP84_19810 or hyf:DTO96_101282

11. Isocitrate:Nadp+ Oxidoreductase (rxn32171_c), EC 1.1.1.42
   NADP + Isocitrate <-> NADPH + H+ + Oxalosuccinate  (cytosol)
   Genes: lkm:EFP84_12170 or lkm:EFP84_10080

12. IDH (ambiguous) (rxn25051_c), EC 1.1.1.42, 4.1.1.-
   Oxalosuccinate + H+ -> CO2 + 2-Oxoglutarate  (cytosol)
   Genes: lkm:EFP84_12170 or lkm:EFP84_10080

Genes: lkm:EFP84_19810, hyf:DTO96_101282, lkm:EFP84_02815, lkm:EFP84_14475, lkm:EFP84_16935, lkm:EFP84_02810, lkm:EFP84_16755, lkm:EFP84_16760, lkm:EFP84_12170, lkm:EFP84_10080, lkm:EFP84_16205, lkm:EFP84_02945, lkm:EFP84_02935, lkm:EFP84_02940, caba:SBC2_75270, lkm:EFP84_16195, lkm:EFP84_01315, lkm:EFP84_11705